Carotenoid biosynthesis in Cronobacter sakazakii
Subsystem of 28141.1048 (emmamglass/ProbioticsAndWomensHealth), a genome-scale metabolic model of Cronobacter sakazakii. It holds 8 reactions and 3 genes.
The model file names no subsystems; reactions are grouped by the subsystem or pathway that their identifiers have in BiGG, VMH, KEGG or MetaCyc, so a group may be only a fragment of its pathway.
Gene identifiers with a prefix, such as csj:CSK29544_01600, appear to be sequence matches in KEGG and can belong to other species.

reaction | equation | compartment | EC | gene rule | PMID
Zeaxanthin Glucosyltransferase | Zeaxanthin + 2 UDP-glucose <=> Zeaxanthin diglucoside + 2 UDP | cytosol | 2.4.1.276 | csj:CSK29544_01600 | -
RXN1F-148 | delta-Carotene => alpha-Carotene | cytosol | 5.5.1.-, 5.5.1.19 | csj:CSK29544_01599 | -
Lycopene Beta-Cyclase | Lycopene => gamma-Carotene | cytosol | 5.5.1.19 | csj:CSK29544_01599 | -
RXN-8038 | Neurosporene => beta-Zeacarotene | cytosol | 5.5.1.-, 5.5.1.19 | csj:CSK29544_01599 | -
Carotenoid Beta-End Group Lyase (Decyclizing) | beta-Zeacarotene => 7,8-Dihydro-beta-carotene | cytosol | 5.5.1.19 | csj:CSK29544_01599 | -
Prephytoene-Diphosphate Synthase | 2 Geranylgeranyl diphosphate => PPi + H+ + Prephytoene diphosphate | cytosol | 2.5.1.32, 2.5.1.99 | csj:CSK29544_01597 | -
Prephytoene-Diphosphate Synthase | Prephytoene diphosphate <=> 15-cis-Phytoene + PPi + H+ | cytosol | 2.5.1.32 | csj:CSK29544_01597 | -
PSase | Prephytoene diphosphate <=> Phytoene + PPi + H+ | cytosol | 2.5.1.32 | csj:CSK29544_01597 | -